gluconeogenesis II (Methanobacterium thermoautotrophicum) in Akkermansia muciniphila
Subsystem of Generated by homology with MetaCyc database (JunGeng/Microbiota-D3), a genome-scale metabolic model of Akkermansia muciniphila. It holds 7 reactions and 9 genes.

1. fructose-bisphosphate aldolase;fructose-1,6-bisphosphate aldolase;D-fructose-1,6-bisphosphate D-glyceraldehyde-3-phosphate-lyase (glycerone-phosphate-forming);fructose bisphosphate aldolase;D-fructose 1,6-bisphosphate aldolase (F16ALDOLASE-RXN), EC 4.1.2.13
   beta-D-fructose 1,6-bisphosphate <-> glycerone phosphate + D-glyceraldehyde 3-phosphate  (system)
   Genes: fbaA

2. triose phosphate isomerase;D-glyceraldehyde-3-phosphate aldose-ketose-isomerase;triosephosphate isomerase;triose-phosphate isomerase (TRIOSEPISOMERIZATION-RXN), EC 5.3.1.1
   D-glyceraldehyde 3-phosphate <-> glycerone phosphate  (system)
   Genes: WP_012419614.1 or WP_012420456.1

3. 2,3-bisphosphoglycerate-independent phosphoglycerate mutase;2,3-bisphosphoglycerate-dependent phosphoglycerate mutase;cofactor-independent phosphoglycerate mutase (3PGAREARR-RXN), EC 5.4.2.12
   2-phospho-D-glycerate <-> 3-phospho-D-glycerate  (system)
   Genes: WP_012419366.1

4. enolase;phosphoglycerate enolase;phosphopyruvate hydratase (2PGADEHYDRAT-RXN), EC 4.2.1.11
   2-phospho-D-glycerate <-> phosphoenolpyruvate + H2O  (system)
   Genes: WP_042448795.1 or WP_042448954.1

5. pyruvate kinase (PEPDEPHOS-RXN), EC 2.7.1.40
   ADP + phosphoenolpyruvate + H+ -> ATP + pyruvate  (system)
   Genes: pyk

6. pyruvate carboxylase (PYRUVATE-CARBOXYLASE-RXN), EC 6.4.1.1
   ATP + hydrogencarbonate + pyruvate -> ADP + oxaloacetate + H+ + phosphate  (system)
   Genes: GOZ73_RS11145

7. phosphohexose isomerase;phosphoglucose isomerase;glucose-6-phosphate isomerase;Glucose-6-phosphate isomerase;glucose 6-phosphate isomerase (PGLUCISOM-RXN), EC 5.3.1.9
   D-glucose-6-phosphate <-> beta-D-fructofuranose 6-phosphate  (system)
   Genes: WP_012421002.1